Pentose phosphate pathway in Lentilactobacillus parabuchneri
Subsystem of Lactobacillus parabuchneri strain IPLA 11117 (Tjmoutinho/Lactobacillus), a genome-scale metabolic model of Lentilactobacillus parabuchneri. It holds 16 reactions and 27 genes.
The model file names no subsystems; reactions are grouped by the subsystem or pathway that their identifiers have in BiGG, VMH, KEGG or MetaCyc, so a group may be only a fragment of its pathway.

1. beta-D-Glucose:NAD+ 1-oxoreductase (rxn01108_c), EC 1.1.1.118, 1.1.1.47
   NAD + beta-D-Glucose ⇌ NADH + H+ + Gluconolactone  (cytosol)
   Genes: 152331_._15_._peg_._2578 or 152331_._15_._peg_._2578

2. beta-D-Glucose:NADP+ 1-oxoreductase (rxn01109_c), EC 1.1.1.119, 1.1.1.47
   NADP + beta-D-Glucose ⇌ NADPH + H+ + Gluconolactone  (cytosol)
   Genes: 152331_._15_._peg_._2578 or 152331_._15_._peg_._2578

3. ATP:D-ribose 5-phosphotransferase (rxn00772_c), EC 2.7.1.15
   ATP + D-Ribose ⇌ ADP + H+ + ribose-5-phosphate  (cytosol)
   Genes: 152331_._15_._peg_._2644 or 152331_._15_._peg_._852 or 152331_._15_._peg_._858

4. ATP:D-ribose-5-phosphate diphosphotransferase (rxn00770_c), EC 2.7.6.1
   ATP + ribose-5-phosphate ⇌ AMP + H+ + PRPP  (cytosol)
   Genes: 152331_._15_._peg_._2647 or 152331_._15_._peg_._708

5. D-Ribose 1,5-phosphomutase (rxn00778_c), EC 5.4.2.2, 5.4.2.7
   Ribose 1-phosphate ⇌ ribose-5-phosphate  (cytosol)
   Genes: (152331_._15_._peg_._1358 or 152331_._15_._peg_._2724) or (152331_._15_._peg_._1072 or 152331_._15_._peg_._206)

6. ATP:2-dehydro-3-deoxy-D-gluconate 6-phosphotransferase (rxn01123_c), EC 2.7.1.178, 2.7.1.45
   ATP + 2-keto-3-deoxygluconate ⇌ ADP + H+ + 2-Keto-3-deoxy-6-phosphogluconate  (cytosol)
   Genes: 152331_._15_._peg_._2090 or 152331_._15_._peg_._941

7. 2-dehydro-3-deoxy-D-gluconate-6-phosphate D-glyceraldehyde-3-phosphate-lyase (rxn03884_c), EC 4.1.2.-, 4.1.2.14
   2-Keto-3-deoxy-6-phosphogluconate ⇌ Pyruvate + Glyceraldehyde3-phosphate  (cytosol)
   Genes: (152331_._15_._peg_._1441 or 152331_._15_._peg_._2211 or 152331_._15_._peg_._2676) and (152331_._15_._peg_._1441 or 152331_._15_._peg_._2211 or 152331_._15_._peg_._2676)

8. 2-deoxy-D-ribose-5-phosphate acetaldehyde-lyase (D-glyceraldehyde-3-phosphate-forming) (rxn00784_c), EC 4.1.2.4
   deoxyribose-5-phosphate ⇌ Acetaldehyde + Glyceraldehyde3-phosphate  (cytosol)
   Genes: 152331_._15_._peg_._1357 or 152331_._15_._peg_._854

9. 2-Deoxy-D-ribose 1-phosphate 1,5-phosphomutase (rxn01986_c), EC 5.4.2.7
   deoxyribose-1-phosphate ⇌ deoxyribose-5-phosphate  (cytosol)
   Genes: 152331_._15_._peg_._1358 or 152331_._15_._peg_._2724

10. Deoxyribokinase (rxn01987_c), EC 2.7.1.15
   ADP + H+ + deoxyribose-5-phosphate ⇌ ATP + Thyminose  (cytosol)
   Genes: 152331_._15_._peg_._2644 or 152331_._15_._peg_._852 or 152331_._15_._peg_._858

11. ATP:D-Gluconate 6-phosphotransferase (rxn01275_c), EC 2.7.1.12
   ATP + GLCN ⇌ ADP + H+ + 6-Phospho-D-gluconate  (cytosol)
   Genes: (152331_._15_._peg_._1380 or 152331_._15_._peg_._803) or (152331_._15_._peg_._1380 or 152331_._15_._peg_._803)

12. 6-Phospho-D-gluconate:NADP+ 2-oxidoreductase (decarboxylating) (rxn01115_c), EC 1.1.1.351, 1.1.1.44
   NADP + 6-Phospho-D-gluconate → NADPH + CO2 + D-Ribulose5-phosphate  (cytosol)
   Genes: 152331_._15_._peg_._774 or 152331_._15_._peg_._815

13. D-Ribulose-5-phosphate 3-epimerase (rxn01116_c), EC 5.1.3.1
   D-Ribulose5-phosphate ⇌ D-Xylulose5-phosphate  (cytosol)
   Genes: 152331_._15_._peg_._328

14. D-Xylulose 5-phosphate D-glyceraldehyde-3-phosphate-lyase (adding phosphate; acetyl-phosphate-forming) (rxn01187_c), EC 4.1.2.22, 4.1.2.9
   Phosphate + D-Xylulose5-phosphate → H2O + Glyceraldehyde3-phosphate + Acetylphosphate  (cytosol)
   Genes: 152331_._15_._peg_._2030 or 152331_._15_._peg_._750

15. beta-D-Glucose-6-phosphate:NADP+ 1-oxoreductase (rxn01975_c), EC 1.1.1.49
   NADP + beta-D-Glucose 6-phosphate ⇌ NADPH + H+ + 6-phospho-D-glucono-1-5-lactone  (cytosol)
   Genes: 152331_._15_._peg_._773

16. 6-Phospho-D-glucono-1,5-lactone lactonohydrolase (rxn01476_c), EC 3.1.1.31
   H2O + 6-phospho-D-glucono-1-5-lactone → H+ + 6-Phospho-D-gluconate  (cytosol)
   Genes: 152331_._15_._peg_._2050 or 152331_._15_._peg_._2227

Genes: 152331_._15_._peg_._2578, 152331_._15_._peg_._1441, 152331_._15_._peg_._2211, 152331_._15_._peg_._2676, 152331_._15_._peg_._2644, 152331_._15_._peg_._852, 152331_._15_._peg_._858, 152331_._15_._peg_._2090, 152331_._15_._peg_._941, 152331_._15_._peg_._328, 152331_._15_._peg_._2050, 152331_._15_._peg_._2227, 152331_._15_._peg_._1358, 152331_._15_._peg_._2724, 152331_._15_._peg_._1357, 152331_._15_._peg_._854, 152331_._15_._peg_._2647, 152331_._15_._peg_._708, 152331_._15_._peg_._774, 152331_._15_._peg_._815, 152331_._15_._peg_._2030, 152331_._15_._peg_._750, 152331_._15_._peg_._1380, 152331_._15_._peg_._803, 152331_._15_._peg_._773, 152331_._15_._peg_._1072, 152331_._15_._peg_._206